Faecimonas_sp017886705_corn_gapFilled_adapted (ParkinsonLab/Chicken_microbiome): 1,5-anhydrofructose degradation
Organism: an organism or community that the file does not name
4 reactions and 1 gene.

- D-glucose-6-phosphate <-> D-fructose-6-phosphate in the cytosol. D-glucose-6-phosphate aldose-ketose-isomerase (EC 5.3.1.9), encoded by k141_166_11317_12375.
- beta-D-Glucose 6-phosphate <-> D-fructose-6-phosphate in the cytosol. beta-D-Glucose 6-phosphate ketol-isomerase (EC 5.3.1.9), encoded by k141_166_11317_12375.
- D-glucose-6-phosphate <-> beta-D-Glucose 6-phosphate in the cytosol. alpha-D-Glucose 6-phosphate ketol-isomerase (EC 5.3.1.9), encoded by k141_166_11317_12375.
- 6-O-phosphonato-alpha-D-glucopyranose <-> 6-O-phosphonato-beta-D-fructofuranose in the cytosol. alpha-D-Glucose 6-phosphate ketol-isomerase (EC 5.3.1.9), encoded by k141_166_11317_12375.